# Cardiolipin Biosynthesis CL(a-13:0/i-16:0/i-13:0/i-21:0)[rac] (SMP0513690)

Organism: Mus musculus
Category: Metabolite Pathway / Metabolic

## Reactions among these elements
1. Dihydroxyacetone phosphate + NADH => Glycerol 3-phosphate + NAD; catalysed by Glycerol-3-phosphate dehydrogenase [NAD(+)], cytoplasmic (Gpd1)
2. Anteisotridecanoyl-CoA + Glycerol 3-phosphate => Coenzyme A + LysoPA(a-13:0/0:0); catalysed by Glycerol-3-phosphate acyltransferase
3. LysoPA(a-13:0/0:0) + Isohexadecanoyl-CoA => PA(a-13:0/i-16:0) + Coenzyme A; catalysed by 1-Acyl-sn-glycerol-3-phosphate acyltransferase epsilon
4. Cytidine triphosphate + PA(a-13:0/i-16:0) => Pyrophosphate + CDP-DG(a-13:0/i-16:0); catalysed by Phosphatidate cytidylyltransferase 2
5. CDP-DG(a-13:0/i-16:0) + Glycerol 3-phosphate => PGP(a-13:0/i-16:0) + Cytidine monophosphate; catalysed by CDP-diacylglycerol--glycerol-3-phosphate 3-phosphatidyltransferase, mitochondrial

## Proteins
Glycerol-3-phosphate dehydrogenase [NAD(+)], cytoplasmic (Gpd1, P13707); Glycerol-3-phosphate dehydrogenase [NAD(+)], cytoplasmic (Gpd1, Q5DTS5); 1-Acyl-sn-glycerol-3-phosphate acyltransferase epsilon (Agpat5, Q9D1E8); 1-acyl-sn-glycerol-3-phosphate acyltransferase epsilon (Agpat5, Q8CGN6); Phosphatidate cytidylyltransferase 2 (Cds2, Q99L43); Phosphatidate cytidylyltransferase 2 (Cds2, Q6NSU1); CDP-diacylglycerol--glycerol-3-phosphate 3-phosphatidyltransferase, mitochondrial (Pgs1, Q8BHF7); CDP-diacylglycerol--glycerol-3-phosphate 3-phosphatidyltransferase, mitochondrial (Pgs1, Q8R4R7); Phosphatidylglycerophosphatase and protein-tyrosine phosphatase 1 (Ptpmt1, Q66GT5); Phosphatidylglycerophosphatase and protein-tyrosine phosphatase 1 (Ptpmt1, Q9D622); Glycerol-3-phosphate acyltransferase; Cardiolipin synthase

## Genes in the diagram
Gpam, Crls1

## Metabolites
Anteisotridecanoyl-CoA; CDP-DG(a-13:0/i-16:0); CDP-DG(i-13:0/i-21:0); Coenzyme A; Cytidine monophosphate; Cytidine triphosphate; Dihydroxyacetone phosphate; Glycerol 3-phosphate; Hydrogen Ion; Isohexadecanoyl-CoA; LysoPA(a-13:0/0:0); NAD; NADH; PA(a-13:0/i-16:0); PG(16:0/16:0); PGP(a-13:0/i-16:0); Phosphate; Pyrophosphate; Water

## Description
Cardiolipin (CL) is an important component of the inner mitochondrial membrane where it constitutes about 20% of the total lipid composition. It is essential for the optimal function of numerous enzymes that are involved in mitochondrial energy metabolism (Wikipedia). Cardiolipin biosynthesis occurs mainly in the mitochondria, but there also exists an alternative synthesis route for CDP-diacylglycerol that takes place in the endoplasmic reticulum. This second route may supplement this pathway. All membrane-localized enzymes are coloured dark green in the image. First, dihydroxyacetone phosphate (or glycerone phosphate) from glycolysis is used by the cytosolic enzyme glycerol-3-phosphate dehydrogenase [NAD(+)] to synthesize sn-glycerol 3-phosphate. Second, the mitochondrial outer membrane enzyme glycerol-3-phosphate acyltransferase esterifies an acyl-group to the sn-1 position of sn-glycerol 3-phosphate to form 1-acyl-sn-glycerol 3-phosphate (lysophosphatidic acid or LPA). Third, the enzyme 1-acyl-sn-glycerol-3-phosphate acyltransferase converts LPA into phosphatidic acid (PA or 1,2-diacyl-sn-glycerol 3-phosphate) by esterifying an acyl-group to the sn-2 position of the glycerol backbone. PA is then transferred to the inner mitochondrial membrane to continue cardiolipin synthesis. Fourth, magnesium-dependent phosphatidate cytidylyltransferase catalyzes the conversion of PA into CDP-diacylglycerol. Fifth, CDP-diacylglycerol--glycerol-3-phosphate 3-phosphatidyltransferase synthesizes phosphatidylglycerophosphate (PGP). Sixth, phosphatidylglycerophosphatase and protein-tyrosine phosphatase dephosphorylates PGP to form phosphatidylglycerol (PG). Last, cardiolipin synthase catalyzes the synthesis of cardiolipin by transferring a phosphatidyl group from a second CDP-diacylglycerol to PG. It requires a divalent metal cation cofactor.

## References
PMID 3027100, PMID 3755721, PMID 3015943, PMID 1721057, PMID 16682971, PMID 16141072